A KEGG organism pathway
Organism: Pseudomonas asiatica (Prokaryotes > Bacteria > other Gammaproteobacteria > Pseudomonas)
Genes are placed on KEGG's reference pathway by orthology. The organism may not use every step.
Only part of this genome's gene assignments is listed here. (part 1 of 2)

## Reaction sequence 1
1) L-Glutamate => L-Glutamyl-tRNA(Glu). tRNA(Glu) + L-Glutamate + ATP <=> L-Glutamyl-tRNA(Glu) + Diphosphate + AMP (R05578, EC 6.1.1.17). Catalysed by glutamyl-tRNA synthetase: gltX (LG197_12780).
2) L-Glutamyl-tRNA(Glu) => (S)-4-Amino-5-oxopentanoate. L-Glutamyl-tRNA(Glu) + NADPH + H+ <=> (S)-4-Amino-5-oxopentanoate + tRNA(Glu) + NADP+ (R04109, EC 1.2.1.70). Catalysed by glutamyl-tRNA reductase: hemA (LG197_09105).
3) (S)-4-Amino-5-oxopentanoate => 5-Aminolevulinate. 5-Aminolevulinate <=> (S)-4-Amino-5-oxopentanoate (R02272, EC 5.4.3.8). Catalysed by glutamate-1-semialdehyde 2,1-aminomutase: hemL (LG197_01605).
4) 5-Aminolevulinate => Porphobilinogen. 2 5-Aminolevulinate <=> Porphobilinogen + 2 H2O (R00036, EC 4.2.1.24). Catalysed by porphobilinogen synthase: hemB (LG197_20575).
5) Porphobilinogen => Hydroxymethylbilane. 4 Porphobilinogen + H2O <=> Hydroxymethylbilane + 4 Ammonia (R00084, EC 2.5.1.61). Catalysed by hydroxymethylbilane synthase: hemC (LG197_05965).
6) Hydroxymethylbilane => Uroporphyrinogen III. Hydroxymethylbilane <=> Uroporphyrinogen III + H2O (R03165, EC 4.2.1.75). Catalysed by uroporphyrinogen-III synthase: LG197_05970.
7) Uroporphyrinogen III => Coproporphyrinogen III. Uroporphyrinogen III <=> Coproporphyrinogen III + 4 CO2 (R03197, EC 4.1.1.37). Catalysed by uroporphyrinogen decarboxylase: hemE (LG197_03075).
8) Coproporphyrinogen III => Protoporphyrinogen IX. Coproporphyrinogen III + Oxygen <=> Protoporphyrinogen IX + 2 CO2 + 2 H2O (R03220, EC 1.3.3.3). Catalysed by coproporphyrinogen III oxidase: hemF (LG197_05310). Alternatively: Coproporphyrinogen III + 2 S-Adenosyl-L-methionine <=> Protoporphyrinogen IX + 2 CO2 + 2 L-Methionine + 2 5'-Deoxyadenosine (R06895, EC 1.3.98.3). Catalysed by oxygen-independent coproporphyrinogen III oxidase: hemN (LG197_24970).
9) Protoporphyrinogen IX => Protoporphyrin. Protoporphyrinogen IX + 3 Acceptor <=> Protoporphyrin + 3 Reduced acceptor (R12605, EC 1.3.99.-). Catalysed by protoporphyrinogen IX oxidase: hemJ (LG197_07290).
10) Protoporphyrin => Heme. Protoporphyrin + Fe2+ <=> Heme + 2 H+ (R00310, EC 4.98.1.1). Catalysed by protoporphyrin/coproporphyrin ferrochelatase: hemH (LG197_09165).

## Reaction sequence 2
1) Cob(II)yrinate a,c diamide => Adenosyl cobyrinate a,c diamide. 2 ATP + 2 Cob(II)yrinate a,c diamide + [Reduced NADPH---hemoprotein reductase] <=> 2 Triphosphate + 2 Adenosyl cobyrinate a,c diamide + [Oxidized NADPH---hemoprotein reductase] (R12184, EC 2.5.1.17). Catalysed by cob(I)alamin adenosyltransferase: LG197_00015; cob(I)alamin adenosyltransferase: cobO (LG197_11460).
2) Adenosyl cobyrinate a,c diamide => Adenosyl cobyrinate hexaamide. Adenosyl cobyrinate a,c diamide + 4 L-Glutamine + 4 ATP + 4 H2O <=> Adenosyl cobyrinate hexaamide + 4 L-Glutamate + 4 Orthophosphate + 4 ADP (R05225, EC 6.3.5.10). Catalysed by adenosylcobyric acid synthase: LG197_11485.
3) Adenosyl cobyrinate hexaamide => Adenosyl cobinamide. ATP + Adenosyl cobyrinate hexaamide + (R)-1-Aminopropan-2-ol <=> ADP + Orthophosphate + Adenosyl cobinamide (R07302, EC 6.3.1.10). Catalysed by cobalamin biosynthesis protein CobC: cobD (LG197_11480); adenosylcobinamide-phosphate synthase: cbiB (LG197_11475).
4) Adenosyl cobinamide => Adenosyl cobinamide phosphate. Adenosyl cobinamide + ATP <=> Adenosyl cobinamide phosphate + ADP (R05221, EC 2.7.1.156). Catalysed by adenosylcobinamide kinase / adenosylcobinamide-phosphate guanylyltransferase: cobU (LG197_11490). Alternatively: Adenosyl cobinamide + GTP <=> Adenosyl cobinamide phosphate + GDP (R06558, EC 2.7.1.156). Catalysed by adenosylcobinamide kinase / adenosylcobinamide-phosphate guanylyltransferase: cobU.
* Alternative to steps 3-4: Adenosyl cobyrinate hexaamide => Adenosyl cobinamide phosphate. Adenosyl cobyrinate hexaamide + D-1-Aminopropan-2-ol O-phosphate + ATP <=> Adenosyl cobinamide phosphate + ADP + Orthophosphate (R06529, EC 6.3.1.10). Catalysed by cobalamin biosynthesis protein CobC: cobD; adenosylcobinamide-phosphate synthase: cbiB.
5) Adenosyl cobinamide phosphate => Adenosine-GDP-cobinamide. Adenosyl cobinamide phosphate + GTP <=> Adenosine-GDP-cobinamide + Diphosphate (R05222, EC 2.7.7.62). Catalysed by adenosylcobinamide kinase / adenosylcobinamide-phosphate guanylyltransferase: cobU.
6) New starting compound: Dimethylbenzimidazole => N1-(5-Phospho-alpha-D-ribosyl)-5,6-dimethylbenzimidazole. Nicotinate D-ribonucleotide + Dimethylbenzimidazole <=> Nicotinate + N1-(5-Phospho-alpha-D-ribosyl)-5,6-dimethylbenzimidazole + H+ (R04148, EC 2.4.2.21). Catalysed by nicotinate-nucleotide--dimethylbenzimidazole phosphoribosyltransferase: cobT (LG197_11495).
7) N1-(5-Phospho-alpha-D-ribosyl)-5,6-dimethylbenzimidazole => alpha-Ribazole. N1-(5-Phospho-alpha-D-ribosyl)-5,6-dimethylbenzimidazole + H2O <=> alpha-Ribazole + Orthophosphate (R04594, EC 3.1.3.73). Catalysed by alpha-ribazole phosphatase: LG197_11500.
8) Adenosine-GDP-cobinamide + alpha-Ribazole => Cobamide coenzyme. Cobamide coenzyme + GMP <=> Adenosine-GDP-cobinamide + alpha-Ribazole (R05223, EC 2.7.8.26). Catalysed by adenosylcobinamide-GDP ribazoletransferase: LG197_11505.

## Reaction sequence 3
1) GTP => 2,5-Diamino-6-(5-phospho-D-ribosylamino)pyrimidin-4(3H)-one. GTP + 4 H2O <=> Formate + 2,5-Diamino-6-(5-phospho-D-ribosylamino)pyrimidin-4(3H)-one + 2 Orthophosphate (R00425, EC 3.5.4.25). Catalysed by GTP cyclohydrolase II: ribA (LG197_07795); 3,4-dihydroxy 2-butanone 4-phosphate synthase / GTP cyclohydrolase II: ribB (LG197_07765), LG197_21940.
2) 2,5-Diamino-6-(5-phospho-D-ribosylamino)pyrimidin-4(3H)-one => 5-Amino-6-(5'-phosphoribosylamino)uracil. 2,5-Diamino-6-(5-phospho-D-ribosylamino)pyrimidin-4(3H)-one + H2O <=> 5-Amino-6-(5'-phosphoribosylamino)uracil + Ammonia (R03459, EC 3.5.4.26). Catalysed by diaminohydroxyphosphoribosylaminopyrimidine deaminase / 5-amino-6-(5-phosphoribosylamino)uracil reductase: ribD (LG197_07755).
3) 5-Amino-6-(5'-phosphoribosylamino)uracil => 5-Amino-6-(5'-phospho-D-ribitylamino)uracil. 5-Amino-6-(5'-phospho-D-ribitylamino)uracil + NADP+ <=> 5-Amino-6-(5'-phosphoribosylamino)uracil + NADPH + H+ (R03458, EC 1.1.1.193). Catalysed by diaminohydroxyphosphoribosylaminopyrimidine deaminase / 5-amino-6-(5-phosphoribosylamino)uracil reductase: ribD.
4) 5-Amino-6-(5'-phospho-D-ribitylamino)uracil => 5-Amino-6-(1-D-ribitylamino)uracil. 5-Amino-6-(5'-phospho-D-ribitylamino)uracil + H2O <=> 5-Amino-6-(1-D-ribitylamino)uracil + Orthophosphate (R07280, EC 3.1.3.104). Catalysed by FMN hydrolase / 5-amino-6-(5-phospho-D-ribitylamino)uracil phosphatase: LG197_03915.
5) New starting compound: D-Ribulose 5-phosphate => L-3,4-Dihydroxybutan-2-one 4-phosphate. D-Ribulose 5-phosphate <=> L-3,4-Dihydroxybutan-2-one 4-phosphate + Formate (R07281, EC 4.1.99.12). Catalysed by 3,4-dihydroxy 2-butanone 4-phosphate synthase: ribB (LG197_07825); 3,4-dihydroxy 2-butanone 4-phosphate synthase / GTP cyclohydrolase II: ribB, LG197_21940.
6) 5-Amino-6-(1-D-ribitylamino)uracil + L-3,4-Dihydroxybutan-2-one 4-phosphate => 6,7-Dimethyl-8-(D-ribityl)lumazine. 5-Amino-6-(1-D-ribitylamino)uracil + L-3,4-Dihydroxybutan-2-one 4-phosphate <=> 6,7-Dimethyl-8-(D-ribityl)lumazine + 2 H2O + Orthophosphate (R04457, EC 2.5.1.78). Catalysed by 6,7-dimethyl-8-ribityllumazine synthase: ribE (LG197_07770).
7) 6,7-Dimethyl-8-(D-ribityl)lumazine => Riboflavin. 2 6,7-Dimethyl-8-(D-ribityl)lumazine <=> Riboflavin + 5-Amino-6-(1-D-ribitylamino)uracil (R00066, EC 2.5.1.9). Catalysed by riboflavin synthase: LG197_07760, LG197_20560.
8) Riboflavin => FMN. ATP + Riboflavin <=> ADP + FMN (R00549, EC 2.7.1.26). Catalysed by riboflavin kinase / FMN adenylyltransferase: ribF (LG197_08225).
9) FMN => FAD. ATP + FMN <=> Diphosphate + FAD (R00161, EC 2.7.7.2). Catalysed by riboflavin kinase / FMN adenylyltransferase: ribF.

## Reaction sequence 4
1) Chorismate <=> 4-Hydroxybenzoate. 4-Hydroxybenzoate + Pyruvate <=> Chorismate (R01302, EC 4.1.3.40). Catalysed by chorismate lyase: LG197_04430.
2) 4-Hydroxybenzoate + all-trans-Polyprenyl diphosphate => 4-Hydroxy-3-polyprenylbenzoate. all-trans-Polyprenyl diphosphate + 4-Hydroxybenzoate <=> 4-Hydroxy-3-polyprenylbenzoate + Diphosphate (R05000, EC 2.5.1.39). Catalysed by 4-hydroxybenzoate polyprenyltransferase: ubiA (LG197_04435).
3) 4-Hydroxy-3-polyprenylbenzoate => 2-Polyprenylphenol. 2-Polyprenylphenol + CO2 <=> 4-Hydroxy-3-polyprenylbenzoate (R04985, EC 4.1.1.98). Catalysed by 4-hydroxy-3-polyprenylbenzoate decarboxylase: ubiD (LG197_03825); flavin prenyltransferase: ubiX (LG197_07920).
4) 2-Polyprenylphenol => 2-Polyprenyl-6-hydroxyphenol. 2-Polyprenylphenol + NADPH + H+ + Oxygen <=> 2-Polyprenyl-6-hydroxyphenol + NADP+ + H2O (R08768, EC 1.14.13.240). Catalysed by 2-polyprenylphenol 6-hydroxylase: LG197_03735.
5) 2-Polyprenyl-6-hydroxyphenol => 2-Polyprenyl-6-methoxyphenol. 2-Polyprenyl-6-hydroxyphenol + S-Adenosyl-L-methionine <=> 2-Polyprenyl-6-methoxyphenol + S-Adenosyl-L-homocysteine (R08769, EC 2.1.1.222). Catalysed by 2-polyprenyl-6-hydroxyphenyl methylase / 3-demethylubiquinone-9 3-methyltransferase: ubiG (LG197_11930).
6) 2-Polyprenyl-6-methoxyphenol => 2-Methoxy-6-all-trans-polyprenyl-1,4-benzoquinol. 2-Polyprenyl-6-methoxyphenol + Oxygen <=> 2-Methoxy-6-all-trans-polyprenyl-1,4-benzoquinol + H2O (R12658, EC 1.14.13.-). Catalysed by 2-octaprenyl-6-methoxyphenol hydroxylase: ubiH (LG197_03745).
7) 2-Methoxy-6-all-trans-polyprenyl-1,4-benzoquinol => 5-Methoxy-2-methyl-3-(all-trans-polyprenyl)benzene-1,4-diol. S-Adenosyl-L-methionine + 2-Methoxy-6-all-trans-polyprenyl-1,4-benzoquinol <=> S-Adenosyl-L-homocysteine + 5-Methoxy-2-methyl-3-(all-trans-polyprenyl)benzene-1,4-diol (R09737, EC 2.1.1.201). Catalysed by demethylmenaquinone methyltransferase / 2-methoxy-6-polyprenyl-1,4-benzoquinol methylase: ubiE (LG197_02745).
8) 5-Methoxy-2-methyl-3-(all-trans-polyprenyl)benzene-1,4-diol => 3-Demethylubiquinol. 5-Methoxy-2-methyl-3-(all-trans-polyprenyl)benzene-1,4-diol + Reduced acceptor + Oxygen <=> 3-Demethylubiquinol + Acceptor + H2O (R12067, EC 1.14.99.60). Catalysed by 3-demethoxyubiquinol 3-hydroxylase: coq7 (LG197_07270).
9) 3-Demethylubiquinol => Ubiquinol. S-Adenosyl-L-methionine + 3-Demethylubiquinol <=> S-Adenosyl-L-homocysteine + Ubiquinol (R12657, EC 2.1.1.64). Catalysed by 2-polyprenyl-6-hydroxyphenyl methylase / 3-demethylubiquinone-9 3-methyltransferase: ubiG.

## Reaction sequence 5
1) L-Glutamyl-tRNA(Glu) => (S)-4-Amino-5-oxopentanoate. Reaction R04109 (hemA), as in step 2 of reaction sequence 1.
2) (S)-4-Amino-5-oxopentanoate => 5-Aminolevulinate. Reaction R02272 (hemL), as in step 3 of reaction sequence 1.
3) 5-Aminolevulinate => Porphobilinogen. Reaction R00036 (hemB), as in step 4 of reaction sequence 1.
4) Porphobilinogen => Hydroxymethylbilane. Reaction R00084 (hemC), as in step 5 of reaction sequence 1.
5) Hydroxymethylbilane => Uroporphyrinogen III. Reaction R03165 (LG197_05970), as in step 6 of reaction sequence 1.
6) Uroporphyrinogen III => Precorrin 2. 2 S-Adenosyl-L-methionine + Uroporphyrinogen III <=> 2 S-Adenosyl-L-homocysteine + Precorrin 2 (R03194, EC 2.1.1.107). Catalysed by uroporphyrin-III C-methyltransferase / precorrin-2 dehydrogenase / sirohydrochlorin ferrochelatase: cysG (LG197_23715); uroporphyrin-III C-methyltransferase: cobA (LG197_13290); uroporphyrin-III C-methyltransferase: LG197_05975.
7) Precorrin 2 => Sirohydrochlorin. Precorrin 2 + NAD+ <=> Sirohydrochlorin + NADH + H+ (R03947, EC 1.3.1.76). Catalysed by uroporphyrin-III C-methyltransferase / precorrin-2 dehydrogenase / sirohydrochlorin ferrochelatase: cysG.
8) Sirohydrochlorin => Siroheme. Siroheme + 2 H+ <=> Fe2+ + Sirohydrochlorin (R02864, EC 4.99.1.4). Catalysed by uroporphyrin-III C-methyltransferase / precorrin-2 dehydrogenase / sirohydrochlorin ferrochelatase: cysG.

## Reaction sequence 6
1) D-Erythrose 4-phosphate <=> 4-Phospho-D-erythronate. D-Erythrose 4-phosphate + NAD+ + H2O <=> 4-Phospho-D-erythronate + NADH + H+ (R01825, EC 1.2.1.72). Catalysed by D-erythrose 4-phosphate dehydrogenase: epd (LG197_02510).
2) 4-Phospho-D-erythronate <=> 2-Oxo-3-hydroxy-4-phosphobutanoate. 4-Phospho-D-erythronate + NAD+ <=> 2-Oxo-3-hydroxy-4-phosphobutanoate + NADH + H+ (R04210, EC 1.1.1.290). Catalysed by erythronate-4-phosphate dehydrogenase: pdxB (LG197_13460).
3) 2-Oxo-3-hydroxy-4-phosphobutanoate <=> O-Phospho-4-hydroxy-L-threonine. O-Phospho-4-hydroxy-L-threonine + 2-Oxoglutarate <=> 2-Oxo-3-hydroxy-4-phosphobutanoate + L-Glutamate (R05085, EC 2.6.1.52). Catalysed by phosphoserine aminotransferase: serC (LG197_11945).
4) O-Phospho-4-hydroxy-L-threonine => 2-Amino-3-oxo-4-phosphonooxybutyrate. O-Phospho-4-hydroxy-L-threonine + NAD+ <=> 2-Amino-3-oxo-4-phosphonooxybutyrate + NADH + H+ (R05681, EC 1.1.1.262). Catalysed by 4-hydroxythreonine-4-phosphate dehydrogenase: pdxA (LG197_07150).
5) 2-Amino-3-oxo-4-phosphonooxybutyrate => 3-Amino-2-oxopropyl phosphate. 2-Amino-3-oxo-4-phosphonooxybutyrate <=> 3-Amino-2-oxopropyl phosphate + CO2 (R07406, EC 1.1.1.262). Catalysed by 4-hydroxythreonine-4-phosphate dehydrogenase: pdxA.
6) 3-Amino-2-oxopropyl phosphate => Pyridoxine phosphate. 3-Amino-2-oxopropyl phosphate + 1-Deoxy-D-xylulose 5-phosphate <=> Pyridoxine phosphate + Orthophosphate + 2 H2O (R05838, EC 2.6.99.2). Catalysed by pyridoxine 5-phosphate synthase: pdxJ (LG197_28070).
7) Pyridoxine phosphate => Pyridoxal phosphate. Pyridoxine phosphate + Oxygen <=> Hydrogen peroxide + Pyridoxal phosphate (R00278, EC 1.4.3.5). Catalysed by pyridoxamine 5'-phosphate oxidase: pdxH (LG197_27645).

## Reaction sequence 7
1) UMP <=> UDP. ATP + UMP <=> ADP + UDP (R00158, EC 2.7.4.22). Catalysed by uridylate kinase: pyrH (LG197_11080).
2) UDP <=> UTP. ATP + UDP <=> ADP + UTP (R00156, EC 2.7.4.6). Catalysed by nucleoside-diphosphate kinase: ndk (LG197_09775).
3) UTP => CTP. ATP + UTP + Ammonia <=> ADP + Orthophosphate + CTP (R00571, EC 6.3.4.2). Catalysed by CTP synthase: LG197_11160. Alternatively: ATP + UTP + L-Glutamine + H2O <=> ADP + Orthophosphate + CTP + L-Glutamate (R00573, EC 6.3.4.2). Catalysed by CTP synthase: LG197_11160.
4) CTP <=> CDP. ATP + CDP <=> ADP + CTP (R00570, EC 2.7.4.6). Catalysed by nucleoside-diphosphate kinase: ndk.

## Reaction sequence 8
1) L-Aspartate => Iminoaspartate. L-Aspartate + Oxygen <=> Iminoaspartate + Hydrogen peroxide (R00481, EC 1.4.3.16). Catalysed by L-aspartate oxidase: nadB (LG197_28125).
2) Iminoaspartate => Quinolinate. Quinolinate + 2 H2O + Orthophosphate <=> Iminoaspartate + Glycerone phosphate (R04292, EC 2.5.1.72). Catalysed by quinolinate synthase: nadA (LG197_27105).
3) Quinolinate => Nicotinate D-ribonucleotide. Nicotinate D-ribonucleotide + Diphosphate + CO2 <=> Quinolinate + 5-Phospho-alpha-D-ribose 1-diphosphate (R03348, EC 2.4.2.19). Catalysed by nicotinate-nucleotide pyrophosphorylase (carboxylating): nadC (LG197_09405).
4) Nicotinate D-ribonucleotide => Deamino-NAD+. ATP + Nicotinate D-ribonucleotide <=> Diphosphate + Deamino-NAD+ (R03005, EC 2.7.7.18). Catalysed by nicotinate-nucleotide adenylyltransferase: nadD (LG197_01730).
5) Deamino-NAD+ => NAD+. ATP + Deamino-NAD+ + Ammonia <=> AMP + Diphosphate + NAD+ (R00189, EC 6.3.1.5). Catalysed by NAD+ synthase: nadE (LG197_02030).

## Reaction sequence 9
1) Pantothenate => D-4'-Phosphopantothenate. ATP + Pantothenate <=> ADP + D-4'-Phosphopantothenate (R03018, EC 2.7.1.33). Catalysed by type III pantothenate kinase: LG197_07340.
2) D-4'-Phosphopantothenate => (R)-4'-Phosphopantothenoyl-L-cysteine. CTP + D-4'-Phosphopantothenate + L-Cysteine <=> CMP + Diphosphate + (R)-4'-Phosphopantothenoyl-L-cysteine (R04231, EC 6.3.2.5). Catalysed by phosphopantothenoylcysteine decarboxylase / phosphopantothenate---cysteine ligase: coaBC (LG197_04285).
3) (R)-4'-Phosphopantothenoyl-L-cysteine => Pantetheine 4'-phosphate. (R)-4'-Phosphopantothenoyl-L-cysteine <=> Pantetheine 4'-phosphate + CO2 (R03269, EC 4.1.1.36). Catalysed by phosphopantothenoylcysteine decarboxylase / phosphopantothenate---cysteine ligase: coaBC.
4) Pantetheine 4'-phosphate => Dephospho-CoA. ATP + Pantetheine 4'-phosphate <=> Diphosphate + Dephospho-CoA (R03035, EC 2.7.7.3). Catalysed by pantetheine-phosphate adenylyltransferase: coaD (LG197_03320).
5) Dephospho-CoA => CoA. ATP + Dephospho-CoA <=> ADP + CoA (R00130, EC 2.7.1.24). Catalysed by dephospho-CoA kinase: coaE (LG197_08405).

## Reaction sequence 10
1) Pimeloyl-[acyl-carrier protein] => 8-Amino-7-oxononanoate. Pimeloyl-[acyl-carrier protein] + L-Alanine <=> 8-Amino-7-oxononanoate + Acyl-carrier protein + CO2 (R10124, EC 2.3.1.47). Catalysed by 8-amino-7-oxononanoate synthase: bioF (LG197_06950).
2) New starting compound: Pimeloyl-CoA => 8-Amino-7-oxononanoate. Pimeloyl-CoA + L-Alanine <=> 8-Amino-7-oxononanoate + CoA + CO2 (R03210, EC 2.3.1.47). Catalysed by 8-amino-7-oxononanoate synthase: bioF.
3) 8-Amino-7-oxononanoate => 7,8-Diaminononanoate. S-Adenosyl-L-methionine + 8-Amino-7-oxononanoate <=> S-Adenosyl-4-methylthio-2-oxobutanoate + 7,8-Diaminononanoate (R03231, EC 2.6.1.62). Catalysed by adenosylmethionine---8-amino-7-oxononanoate aminotransferase: LG197_02615.
4) 7,8-Diaminononanoate => Dethiobiotin. ATP + 7,8-Diaminononanoate + CO2 <=> ADP + Orthophosphate + Dethiobiotin (R03182, EC 6.3.3.3). Catalysed by dethiobiotin synthetase: bioD (LG197_06965).
5) Dethiobiotin => Biotin. Dethiobiotin + Sulfur donor + 2 S-Adenosyl-L-methionine + 2 e- + 2 H+ <=> Biotin + 2 L-Methionine + 2 5'-Deoxyadenosine (R01078, EC 2.8.1.6). Catalysed by biotin synthase: bioB (LG197_06945).

## Reaction sequence 11
1) GTP => (8S)-3',8-Cyclo-7,8-dihydroguanosine 5'-triphosphate. GTP + S-Adenosyl-L-methionine + Reduced acceptor <=> (8S)-3',8-Cyclo-7,8-dihydroguanosine 5'-triphosphate + 5'-Deoxyadenosine + L-Methionine + Acceptor (R09394, EC 4.1.99.22). Catalysed by GTP 3',8-cyclase: LG197_12730, moaA (LG197_26645).
2) (8S)-3',8-Cyclo-7,8-dihydroguanosine 5'-triphosphate => Precursor Z. (8S)-3',8-Cyclo-7,8-dihydroguanosine 5'-triphosphate + H2O <=> Precursor Z + Diphosphate (R11372, EC 4.6.1.17). Catalysed by cyclic pyranopterin monophosphate synthase: moaC (LG197_00295).
3) Precursor Z => Molybdopterin. Precursor Z + 2 Thiocarboxy-[sulfur-carrier protein] <=> Molybdopterin + 2 Sulfur-carrier protein (R09395, EC 2.8.1.12). Catalysed by molybdopterin synthase catalytic subunit: moaE (LG197_00285).
4) Molybdopterin => Adenylated molybdopterin. ATP + Molybdopterin <=> Diphosphate + Adenylated molybdopterin (R09726, EC 2.7.7.75). Catalysed by molybdopterin adenylyltransferase: moaB (LG197_13495), moaB (LG197_26655).
5) Adenylated molybdopterin => Molybdoenzyme molybdenum cofactor. Adenylated molybdopterin + Molybdate <=> Molybdoenzyme molybdenum cofactor + AMP + H2O (R09735, EC 2.10.1.1). Catalysed by molybdopterin molybdotransferase: LG197_13500.

## Reaction sequence 12
1) IMP => N6-(1,2-Dicarboxyethyl)-AMP. GTP + IMP + L-Aspartate <=> GDP + Orthophosphate + N6-(1,2-Dicarboxyethyl)-AMP (R01135, EC 6.3.4.4). Catalysed by adenylosuccinate synthase: LG197_02135.
2) N6-(1,2-Dicarboxyethyl)-AMP => AMP. N6-(1,2-Dicarboxyethyl)-AMP <=> Fumarate + AMP (R01083, EC 4.3.2.2). Catalysed by adenylosuccinate lyase: purB (LG197_23800).
3) AMP => ADP. ATP + AMP <=> 2 ADP (R00127, EC 2.7.4.3). Catalysed by adenylate kinase: adk (LG197_10920).
4) ADP => ATP. ATP + NDP <=> ADP + Nucleoside triphosphate (R00331, EC 2.7.4.6). Catalysed by nucleoside-diphosphate kinase: ndk.

## Reaction sequence 13
1) Octanoyl-[acp] => [Lipoyl-carrier protein E2]-N6-octanoyl-L-lysine. Octanoyl-[acp] + Lipoyl-carrier protein E2 <=> [Lipoyl-carrier protein E2]-N6-octanoyl-L-lysine + Acyl-carrier protein (R12427, EC 2.3.1.181). Catalysed by lipoyl(octanoyl) transferase: lipB (LG197_01685).
2) [Lipoyl-carrier protein E2]-N6-octanoyl-L-lysine => Enzyme N6-(dihydrolipoyl)lysine. [Lipoyl-carrier protein E2]-N6-octanoyl-L-lysine + [Fe-S] cluster scaffold protein carrying a [4Fe-4S]2+ cluster + 2 S-Adenosyl-L-methionine + 2 Reduced [2Fe-2S] ferredoxin + 8 H+ <=> Enzyme N6-(dihydrolipoyl)lysine + [Fe-S] cluster scaffold protein + 2 Hydrogen sulfide + 4 Fe2+ + 2 L-Methionine + 2 5'-Deoxyadenosine + 2 Oxidized [2Fe-2S] ferredoxin (R12423, EC 2.8.1.8). Catalysed by lipoyl synthase: lipA (LG197_01680).
3) From the substrate of step 1: Octanoyl-[acp] => [Glycine cleavage system H]-N6-octanoyl-L-lysine. Octanoyl-[acp] + Glycine cleavage system H <=> [Glycine cleavage system H]-N6-octanoyl-L-lysine + Acyl-carrier protein (R12428, EC 2.3.1.181). Catalysed by lipoyl(octanoyl) transferase: lipB.
4) [Glycine cleavage system H]-N6-octanoyl-L-lysine => Dihydrolipoylprotein. [Glycine cleavage system H]-N6-octanoyl-L-lysine + [Fe-S] cluster scaffold protein carrying a [4Fe-4S]2+ cluster + 2 S-Adenosyl-L-methionine + 2 Reduced [2Fe-2S] ferredoxin + 8 H+ <=> Dihydrolipoylprotein + [Fe-S] cluster scaffold protein + 2 Hydrogen sulfide + 4 Fe2+ + 2 L-Methionine + 2 5'-Deoxyadenosine + 2 Oxidized [2Fe-2S] ferredoxin (R12424, EC 2.8.1.8). Catalysed by lipoyl synthase: lipA.

## Reaction sequence 14
1) L-Glutamate => gamma-L-Glutamyl-L-cysteine. ATP + L-Glutamate + L-Cysteine <=> ADP + Orthophosphate + gamma-L-Glutamyl-L-cysteine (R00894, EC 6.3.2.2). Catalysed by glutamate---cysteine ligase: gshA (LG197_06315), gshA (LG197_22110).
2) gamma-L-Glutamyl-L-cysteine => Glutathione. ATP + gamma-L-Glutamyl-L-cysteine + Glycine <=> ADP + Orthophosphate + Glutathione (R00497, EC 6.3.2.3). Catalysed by glutathione synthase: gshB (LG197_02660).

## Reaction sequence 15 (genes listed for only part of it)
1) Uroporphyrinogen III => Precorrin 2. Reaction R03194 (cysG, cobA, LG197_05975), as in step 6 of reaction sequence 5.
2) Precorrin 2 => Sirohydrochlorin. Reaction R03947 (cysG), as in step 7 of reaction sequence 5.
3) Sirohydrochlorin => Cobalt-sirohydrochlorin. Reaction R05807.
4) Cobalt-sirohydrochlorin => Cobalt-factor III. Cobalt-sirohydrochlorin + S-Adenosyl-L-methionine <=> Cobalt-factor III + S-Adenosyl-L-homocysteine (R05808, EC 2.1.1.151). Catalysed by precorrin-2/cobalt-factor-2 C20-methyltransferase: LG197_01825.
5) Cobalt-factor III => Cobalt-precorrin 4. S-Adenosyl-L-methionine + Cobalt-factor III + Reduced acceptor <=> S-Adenosyl-L-homocysteine + Cobalt-precorrin 4 + Acceptor (R11580, EC 2.1.1.272). Catalysed by cobalt-precorrin 5A hydrolase / cobalt-factor III methyltransferase / precorrin-3B C17-methyltransferase: cobJ (LG197_01820).
6) Cobalt-precorrin 4 => Cobalt-precorrin 5A. Cobalt-precorrin 4 + S-Adenosyl-L-methionine <=> Cobalt-precorrin 5A + S-Adenosyl-L-homocysteine (R05810, EC 2.1.1.271). Catalysed by precorrin-4/cobalt-precorrin-4 C11-methyltransferase: cobM (LG197_20015).
7) Cobalt-precorrin 5A => Cobalt-precorrin 5B. Cobalt-precorrin 5A + H2O <=> Cobalt-precorrin 5B + Acetaldehyde (R07772, EC 3.7.1.12). Catalysed by cobalt-precorrin 5A hydrolase: LG197_20010; cobalt-precorrin 5A hydrolase / cobalt-factor III methyltransferase / precorrin-3B C17-methyltransferase: cobJ.

Name of this pathway: Biosynthesis of cofactors - Pseudomonas asiatica
KEGG pathway pasi01240
Class: Pathway map
